Cardiolipin Biosynthesis CL(i-12:0/i-15:0/a-21:0/22:0) (PW412619)

Organism: Homo sapiens
Category: Metabolic

Description
Cardiolipin (CL) is an important component of the inner mitochondrial membrane where it constitutes about 20% of the total lipid composition. It is essential for the optimal function of numerous enzymes that are involved in mitochondrial energy metabolism (Wikipedia). Cardiolipin biosynthesis occurs mainly in the mitochondria, but there also exists an alternative synthesis route for CDP-diacylglycerol that takes place in the endoplasmic reticulum. This second route may supplement this pathway. All membrane-localized enzymes are coloured dark green in the image. First, dihydroxyacetone phosphate (or glycerone phosphate) from glycolysis is used by the cytosolic enzyme glycerol-3-phosphate dehydrogenase [NAD(+)] to synthesize sn-glycerol 3-phosphate. Second, the mitochondrial outer membrane enzyme glycerol-3-phosphate acyltransferase esterifies an acyl-group to the sn-1 position of sn-glycerol 3-phosphate to form 1-acyl-sn-glycerol 3-phosphate (lysophosphatidic acid or LPA). Third, the enzyme 1-acyl-sn-glycerol-3-phosphate acyltransferase converts LPA into phosphatidic acid (PA or 1,2-diacyl-sn-glycerol 3-phosphate) by esterifying an acyl-group to the sn-2 position of the glycerol backbone. PA is then transferred to the inner mitochondrial membrane to continue cardiolipin synthesis. Fourth, magnesium-dependent phosphatidate cytidylyltransferase catalyzes the conversion of PA into CDP-diacylglycerol. Fifth, CDP-diacylglycerol--glycerol-3-phosphate 3-phosphatidyltransferase synthesizes phosphatidylglycerophosphate (PGP). Sixth, phosphatidylglycerophosphatase and protein-tyrosine phosphatase dephosphorylates PGP to form phosphatidylglycerol (PG). Last, cardiolipin synthase catalyzes the synthesis of cardiolipin by transferring a phosphatidyl group from a second CDP-diacylglycerol to PG. It requires a divalent metal cation cofactor.

Reactions among these elements
1. Dihydroxyacetone phosphate + NADH => Glycerol 3-phosphate + NAD; catalysed by Glycerol-3-phosphate dehydrogenase [NAD(+)], cytoplasmic (GPD1)
2. Isododecanoyl-CoA + Glycerol 3-phosphate => Coenzyme A + LysoPA(i-12:0/0:0); catalysed by Glycerol-3-phosphate acyltransferase (GPAM)
3. LysoPA(i-12:0/0:0) + Isopentadecanoyl-CoA => PA(i-12:0/i-15:0) + Coenzyme A; catalysed by 1-Acyl-sn-glycerol-3-phosphate acyltransferase epsilon (AGPAT5)
4. Cytidine triphosphate + PA(i-12:0/i-15:0) => Pyrophosphate + CDP-DG(i-12:0/i-15:0); catalysed by Phosphatidate cytidylyltransferase 2 (CDS2)
5. CDP-DG(i-12:0/i-15:0) + Glycerol 3-phosphate => PGP(i-12:0/i-15:0) + Cytidine monophosphate; catalysed by CDP-diacylglycerol--glycerol-3-phosphate 3-phosphatidyltransferase, mitochondrial (PGS1)

Proteins
Glycerol-3-phosphate dehydrogenase [NAD(+)], cytoplasmic (GPD1, P21695); 1-Acyl-sn-glycerol-3-phosphate acyltransferase epsilon (AGPAT5, Q9NUQ2); Phosphatidate cytidylyltransferase 2 (CDS2, O95674); CDP-diacylglycerol--glycerol-3-phosphate 3-phosphatidyltransferase, mitochondrial (PGS1, Q32NB8); Phosphatidylglycerophosphatase and protein-tyrosine phosphatase 1 (PTPMT1, Q8WUK0); Cardiolipin synthase (CRLS1, Q9UJA2); Glycerol-3-phosphate acyltransferase

Genes in the diagram
GPAM

Metabolites
CDP-DG(i-12:0/i-15:0); Coenzyme A; Cytidine monophosphate; Cytidine triphosphate; Dihydroxyacetone phosphate; Glycerol 3-phosphate; Hydrogen Ion; Isododecanoyl-CoA; Isopentadecanoyl-CoA; LysoPA(i-12:0/0:0); NAD; NADH; PA(i-12:0/i-15:0); PG(16:0/16:0); PGP(i-12:0/i-15:0); Phosphate; Pyrophosphate; Water

References
PMID 16678169, PMID 22409430, PMID 18238778, PMID 16460752